ecModel_batch (SysBioChalmers/EnzymeConstrained_humanModels): Omega-3 fatty acid metabolism
Organism: Homo sapiens
171 reactions and 35 genes.

1. (arm)
   H+ + linolenoyl-CoA + NADPH + O2 => pmet_HMR_2472  (cytosol)
   Genes: FADS2 or FADS1 or FADS3

2. (No1)
   0.0073409 prot_O95864 [extracellular] + pmet_HMR_2472 [cytosol] => (6Z,9Z,12Z,15Z)-octadecatetraenoyl-CoA [cytosol] + 2 H2O [cytosol] + NADP+ [cytosol]
   Genes: FADS2

3. (arm)
   (6Z,9Z,12Z,15Z)-octadecatetraenoyl-CoA + H+ + malonyl-CoA => pmet_HMR_2475  (cytosol)
   Genes: ELOVL5 or ELOVL1 or ELOVL4 or ELOVL6

4. (No1)
   0.00010288 prot_Q9NYP7 [extracellular] + pmet_HMR_2475 [cytosol] => 3-keto-eicosa-8,11,14,17-all-cis-tetraenoyl-CoA [cytosol] + CO2 [cytosol] + CoA [cytosol]
   Genes: ELOVL5

5. (No1)
   3-keto-eicosa-8,11,14,17-all-cis-tetraenoyl-CoA [cytosol] + H+ [cytosol] + NADPH [cytosol] + 4.7893e-05 prot_Q53GQ0 [extracellular] => 3(S)-hydroxy-all-cis-8,11,14,17-eicosatetraenoyl-CoA [cytosol] + NADP+ [cytosol]
   Genes: HSD17B12

6. (arm)
   3(S)-hydroxy-all-cis-8,11,14,17-eicosatetraenoyl-CoA => pmet_HMR_2480  (cytosol)
   Genes: HACD3 or HIGD2A or HACD1 or HACD2

7. (No1)
   6.6138e-11 prot_Q9P035 [extracellular] + pmet_HMR_2480 [cytosol] => eicosa-(2E,8Z,11Z,14Z,17Z)-pentaenoyl-CoA [cytosol] + H2O [cytosol]
   Genes: HACD3

8. (No1)
   eicosa-(2E,8Z,11Z,14Z,17Z)-pentaenoyl-CoA [cytosol] + H+ [cytosol] + NADPH [cytosol] + 0.0016244 prot_Q9NZ01 [extracellular] => (8Z,11Z,14Z,17Z)-eicosatetraenoyl-CoA [cytosol] + NADP+ [cytosol]
   Genes: TECR

9. (arm)
   (8Z,11Z,14Z,17Z)-eicosatetraenoyl-CoA + H+ + NADPH + O2 => pmet_HMR_2484  (cytosol)
   Genes: FADS2 or FADS1 or FADS3

10. (No1)
   0.0073409 prot_O95864 [extracellular] + pmet_HMR_2484 [cytosol] => (5Z,8Z,11Z,14Z,17Z)-eicosapentaenoyl-CoA [cytosol] + 2 H2O [cytosol] + NADP+ [cytosol]
   Genes: FADS2

11. (arm)
   (5Z,8Z,11Z,14Z,17Z)-eicosapentaenoyl-CoA + H+ + malonyl-CoA => pmet_HMR_2486  (cytosol)
   Genes: ELOVL5 or ELOVL1 or ELOVL4 or ELOVL6

12. (No1)
   0.00010288 prot_Q9NYP7 [extracellular] + pmet_HMR_2486 [cytosol] => 3-oxo-docosa-7,10,13,16,19-all-cis-pentaenoyl-CoA [cytosol] + CO2 [cytosol] + CoA [cytosol]
   Genes: ELOVL5

13. (No1)
   3-oxo-docosa-7,10,13,16,19-all-cis-pentaenoyl-CoA [cytosol] + H+ [cytosol] + NADPH [cytosol] + 4.7893e-05 prot_Q53GQ0 [extracellular] => 3(S)-hydroxy-docosa-7,10,13,16,19-all-cis-pentaenoyl-CoA [cytosol] + NADP+ [cytosol]
   Genes: HSD17B12

14. (arm)
   3(S)-hydroxy-docosa-7,10,13,16,19-all-cis-pentaenoyl-CoA => pmet_HMR_2491  (cytosol)
   Genes: HACD3 or HIGD2A or HACD1 or HACD2

15. (No1)
   6.6138e-11 prot_Q9P035 [extracellular] + pmet_HMR_2491 [cytosol] => 2-trans-7,10,13,16,19-all-cis-docosahexaenoyl-CoA [cytosol] + H2O [cytosol]
   Genes: HACD3

16. (No1)
   2-trans-7,10,13,16,19-all-cis-docosahexaenoyl-CoA [cytosol] + H+ [cytosol] + NADPH [cytosol] + 0.0016244 prot_Q9NZ01 [extracellular] => (7Z,10Z,13Z,16Z,19Z)-docosapentaenoyl-CoA [cytosol] + NADP+ [cytosol]
   Genes: TECR

17. (arm)
   (7Z,10Z,13Z,16Z,19Z)-docosapentaenoyl-CoA + H+ + malonyl-CoA => pmet_HMR_2497  (cytosol)
   Genes: ELOVL5 or ELOVL1 or ELOVL4 or ELOVL6

18. (No1)
   0.00010288 prot_Q9NYP7 [extracellular] + pmet_HMR_2497 [cytosol] => 3-oxo-tetracosa-9,12,15,18,21-all-cis-pentaenoyl-CoA [cytosol] + CO2 [cytosol] + CoA [cytosol]
   Genes: ELOVL5

19. (No1)
   3-oxo-tetracosa-9,12,15,18,21-all-cis-pentaenoyl-CoA [cytosol] + H+ [cytosol] + NADPH [cytosol] + 4.7893e-05 prot_Q53GQ0 [extracellular] => 3(S)-hydroxy-tetracosa-9,12,15,18,21-all-cis-pentaenoyl-CoA [cytosol] + NADP+ [cytosol]
   Genes: HSD17B12

20. (arm)
   3(S)-hydroxy-tetracosa-9,12,15,18,21-all-cis-pentaenoyl-CoA => pmet_HMR_2501  (cytosol)
   Genes: HACD3 or HIGD2A or HACD1 or HACD2

21. (No1)
   6.6138e-11 prot_Q9P035 [extracellular] + pmet_HMR_2501 [cytosol] => 2-trans-9,12,15,18,21-all-cis-tetracosahexaenoyl-CoA [cytosol] + H2O [cytosol]
   Genes: HACD3

22. (No1)
   2-trans-9,12,15,18,21-all-cis-tetracosahexaenoyl-CoA [cytosol] + H+ [cytosol] + NADPH [cytosol] + 0.0016244 prot_Q9NZ01 [extracellular] => (9Z,12Z,15Z,18Z,21Z)-tetracosapentaenoyl-CoA [cytosol] + NADP+ [cytosol]
   Genes: TECR

23. (arm)
   (9Z,12Z,15Z,18Z,21Z)-tetracosapentaenoyl-CoA + H+ + NADH + O2 => pmet_HMR_2505  (cytosol)
   Genes: FADS2 or FADS1 or FADS3

24. (No1)
   0.0073409 prot_O95864 [extracellular] + pmet_HMR_2505 [cytosol] => (6Z,9Z,12Z,15Z,18Z,21Z)-tetracosahexaenoyl-CoA [cytosol] + 2 H2O [cytosol] + NAD+ [cytosol]
   Genes: FADS2

25. (No2)
   0.00079365 prot_O60427 [extracellular] + pmet_HMR_2505 [cytosol] => (6Z,9Z,12Z,15Z,18Z,21Z)-tetracosahexaenoyl-CoA [cytosol] + 2 H2O [cytosol] + NAD+ [cytosol]
   Genes: FADS1

26. (No3)
   0.00079365 prot_Q9Y5Q0 [extracellular] + pmet_HMR_2505 [cytosol] => (6Z,9Z,12Z,15Z,18Z,21Z)-tetracosahexaenoyl-CoA [cytosol] + 2 H2O [cytosol] + NAD+ [cytosol]
   Genes: FADS3

27. (No2)
   6.6138e-11 prot_Q9BW72 [extracellular] + pmet_HMR_2501 [cytosol] => 2-trans-9,12,15,18,21-all-cis-tetracosahexaenoyl-CoA [cytosol] + H2O [cytosol]
   Genes: HIGD2A

28. (No3)
   6.6138e-11 prot_B0YJ81 [extracellular] + pmet_HMR_2501 [cytosol] => 2-trans-9,12,15,18,21-all-cis-tetracosahexaenoyl-CoA [cytosol] + H2O [cytosol]
   Genes: HACD1

29. (No4)
   6.6138e-11 prot_Q6Y1H2 [extracellular] + pmet_HMR_2501 [cytosol] => 2-trans-9,12,15,18,21-all-cis-tetracosahexaenoyl-CoA [cytosol] + H2O [cytosol]
   Genes: HACD2

30. (No2)
   0.00010288 prot_Q9BW60 [extracellular] + pmet_HMR_2497 [cytosol] => 3-oxo-tetracosa-9,12,15,18,21-all-cis-pentaenoyl-CoA [cytosol] + CO2 [cytosol] + CoA [cytosol]
   Genes: ELOVL1

31. (No3)
   0.00010288 prot_Q9GZR5 [extracellular] + pmet_HMR_2497 [cytosol] => 3-oxo-tetracosa-9,12,15,18,21-all-cis-pentaenoyl-CoA [cytosol] + CO2 [cytosol] + CoA [cytosol]
   Genes: ELOVL4

32. (No4)
   0.00010288 prot_Q9H5J4 [extracellular] + pmet_HMR_2497 [cytosol] => 3-oxo-tetracosa-9,12,15,18,21-all-cis-pentaenoyl-CoA [cytosol] + CO2 [cytosol] + CoA [cytosol]
   Genes: ELOVL6

33. (No2)
   6.6138e-11 prot_Q9BW72 [extracellular] + pmet_HMR_2491 [cytosol] => 2-trans-7,10,13,16,19-all-cis-docosahexaenoyl-CoA [cytosol] + H2O [cytosol]
   Genes: HIGD2A

34. (No3)
   6.6138e-11 prot_B0YJ81 [extracellular] + pmet_HMR_2491 [cytosol] => 2-trans-7,10,13,16,19-all-cis-docosahexaenoyl-CoA [cytosol] + H2O [cytosol]
   Genes: HACD1

35. (No4)
   6.6138e-11 prot_Q6Y1H2 [extracellular] + pmet_HMR_2491 [cytosol] => 2-trans-7,10,13,16,19-all-cis-docosahexaenoyl-CoA [cytosol] + H2O [cytosol]
   Genes: HACD2

36. (No2)
   0.00010288 prot_Q9BW60 [extracellular] + pmet_HMR_2486 [cytosol] => 3-oxo-docosa-7,10,13,16,19-all-cis-pentaenoyl-CoA [cytosol] + CO2 [cytosol] + CoA [cytosol]
   Genes: ELOVL1

37. (No3)
   0.00010288 prot_Q9GZR5 [extracellular] + pmet_HMR_2486 [cytosol] => 3-oxo-docosa-7,10,13,16,19-all-cis-pentaenoyl-CoA [cytosol] + CO2 [cytosol] + CoA [cytosol]
   Genes: ELOVL4

38. (No4)
   0.00010288 prot_Q9H5J4 [extracellular] + pmet_HMR_2486 [cytosol] => 3-oxo-docosa-7,10,13,16,19-all-cis-pentaenoyl-CoA [cytosol] + CO2 [cytosol] + CoA [cytosol]
   Genes: ELOVL6

39. (No2)
   0.00079365 prot_O60427 [extracellular] + pmet_HMR_2484 [cytosol] => (5Z,8Z,11Z,14Z,17Z)-eicosapentaenoyl-CoA [cytosol] + 2 H2O [cytosol] + NADP+ [cytosol]
   Genes: FADS1

40. (No3)
   0.00079365 prot_Q9Y5Q0 [extracellular] + pmet_HMR_2484 [cytosol] => (5Z,8Z,11Z,14Z,17Z)-eicosapentaenoyl-CoA [cytosol] + 2 H2O [cytosol] + NADP+ [cytosol]
   Genes: FADS3

41. (arm)
   (8Z,11Z,14Z,17Z)-eicosatetraenoyl-CoA + H+ + malonyl-CoA => pmet_HMR_2515  (cytosol)
   Genes: ELOVL5 or ELOVL1 or ELOVL4 or ELOVL6

42. (No1)
   0.00010288 prot_Q9NYP7 [extracellular] + pmet_HMR_2515 [cytosol] => 3-oxo-docosa-10,13,16,19-all-cis-tetraenoyl-CoA [cytosol] + CO2 [cytosol] + CoA [cytosol]
   Genes: ELOVL5

43. (No1)
   3-oxo-docosa-10,13,16,19-all-cis-tetraenoyl-CoA [cytosol] + H+ [cytosol] + NADPH [cytosol] + 4.7893e-05 prot_Q53GQ0 [extracellular] => 3(S)-hydroxy-docosa-10,13,16,19-all-cis-tetraenoyl-CoA [cytosol] + NADP+ [cytosol]
   Genes: HSD17B12

44. (arm)
   3(S)-hydroxy-docosa-10,13,16,19-all-cis-tetraenoyl-CoA => pmet_HMR_2518  (cytosol)
   Genes: HACD3 or HIGD2A or HACD1 or HACD2

45. (No1)
   6.6138e-11 prot_Q9P035 [extracellular] + pmet_HMR_2518 [cytosol] => H2O [cytosol] + trans,cis,cis,cis,cis-2,10,13,16,19-docosapentaenoyl-CoA [cytosol]
   Genes: HACD3

46. (No1)
   H+ [cytosol] + NADPH [cytosol] + trans,cis,cis,cis,cis-2,10,13,16,19-docosapentaenoyl-CoA [cytosol] + 0.0016244 prot_Q9NZ01 [extracellular] => 10,13,16,19-docosatetraenoyl-CoA [cytosol] + NADP+ [cytosol]
   Genes: TECR

47. (arm)
   10,13,16,19-docosatetraenoyl-CoA + H+ + malonyl-CoA => pmet_HMR_2522  (cytosol)
   Genes: ELOVL5 or ELOVL1 or ELOVL4 or ELOVL6

48. (No1)
   0.00010288 prot_Q9NYP7 [extracellular] + pmet_HMR_2522 [cytosol] => 3-oxo-tetracosa-12,15,18,21-all-cis-tetraenoyl-CoA [cytosol] + CO2 [cytosol] + CoA [cytosol]
   Genes: ELOVL5

49. (No1)
   3-oxo-tetracosa-12,15,18,21-all-cis-tetraenoyl-CoA [cytosol] + H+ [cytosol] + NADPH [cytosol] + 4.7893e-05 prot_Q53GQ0 [extracellular] => 3(S)-hydroxy-tetracosa-12,15,18,21-all-cis-tetraenoyl-CoA [cytosol] + NADP+ [cytosol]
   Genes: HSD17B12

50. (arm)
   3(S)-hydroxy-tetracosa-12,15,18,21-all-cis-tetraenoyl-CoA => pmet_HMR_2526  (cytosol)
   Genes: HACD3 or HIGD2A or HACD1 or HACD2

51. (No1)
   6.6138e-11 prot_Q9P035 [extracellular] + pmet_HMR_2526 [cytosol] => H2O [cytosol] + trans,cis,cis,cis,cis-2,12,15,18,21-tetracosapentaenoyl-CoA [cytosol]
   Genes: HACD3

52. (No1)
   H+ [cytosol] + NADPH [cytosol] + trans,cis,cis,cis,cis-2,12,15,18,21-tetracosapentaenoyl-CoA [cytosol] + 0.0016244 prot_Q9NZ01 [extracellular] => 12,15,18,21-tetracosatetraenoyl-CoA [cytosol] + NADP+ [cytosol]
   Genes: TECR

53. (No2)
   6.6138e-11 prot_Q9BW72 [extracellular] + pmet_HMR_2526 [cytosol] => H2O [cytosol] + trans,cis,cis,cis,cis-2,12,15,18,21-tetracosapentaenoyl-CoA [cytosol]
   Genes: HIGD2A

54. (No3)
   6.6138e-11 prot_B0YJ81 [extracellular] + pmet_HMR_2526 [cytosol] => H2O [cytosol] + trans,cis,cis,cis,cis-2,12,15,18,21-tetracosapentaenoyl-CoA [cytosol]
   Genes: HACD1

55. (No4)
   6.6138e-11 prot_Q6Y1H2 [extracellular] + pmet_HMR_2526 [cytosol] => H2O [cytosol] + trans,cis,cis,cis,cis-2,12,15,18,21-tetracosapentaenoyl-CoA [cytosol]
   Genes: HACD2

56. (No2)
   0.00010288 prot_Q9BW60 [extracellular] + pmet_HMR_2522 [cytosol] => 3-oxo-tetracosa-12,15,18,21-all-cis-tetraenoyl-CoA [cytosol] + CO2 [cytosol] + CoA [cytosol]
   Genes: ELOVL1

57. (No3)
   0.00010288 prot_Q9GZR5 [extracellular] + pmet_HMR_2522 [cytosol] => 3-oxo-tetracosa-12,15,18,21-all-cis-tetraenoyl-CoA [cytosol] + CO2 [cytosol] + CoA [cytosol]
   Genes: ELOVL4

58. (No4)
   0.00010288 prot_Q9H5J4 [extracellular] + pmet_HMR_2522 [cytosol] => 3-oxo-tetracosa-12,15,18,21-all-cis-tetraenoyl-CoA [cytosol] + CO2 [cytosol] + CoA [cytosol]
   Genes: ELOVL6

59. (No2)
   6.6138e-11 prot_Q9BW72 [extracellular] + pmet_HMR_2518 [cytosol] => H2O [cytosol] + trans,cis,cis,cis,cis-2,10,13,16,19-docosapentaenoyl-CoA [cytosol]
   Genes: HIGD2A

60. (No3)
   6.6138e-11 prot_B0YJ81 [extracellular] + pmet_HMR_2518 [cytosol] => H2O [cytosol] + trans,cis,cis,cis,cis-2,10,13,16,19-docosapentaenoyl-CoA [cytosol]
   Genes: HACD1

61. (No4)
   6.6138e-11 prot_Q6Y1H2 [extracellular] + pmet_HMR_2518 [cytosol] => H2O [cytosol] + trans,cis,cis,cis,cis-2,10,13,16,19-docosapentaenoyl-CoA [cytosol]
   Genes: HACD2

62. (No2)
   0.00010288 prot_Q9BW60 [extracellular] + pmet_HMR_2515 [cytosol] => 3-oxo-docosa-10,13,16,19-all-cis-tetraenoyl-CoA [cytosol] + CO2 [cytosol] + CoA [cytosol]
   Genes: ELOVL1

63. (No3)
   0.00010288 prot_Q9GZR5 [extracellular] + pmet_HMR_2515 [cytosol] => 3-oxo-docosa-10,13,16,19-all-cis-tetraenoyl-CoA [cytosol] + CO2 [cytosol] + CoA [cytosol]
   Genes: ELOVL4

64. (No4)
   0.00010288 prot_Q9H5J4 [extracellular] + pmet_HMR_2515 [cytosol] => 3-oxo-docosa-10,13,16,19-all-cis-tetraenoyl-CoA [cytosol] + CO2 [cytosol] + CoA [cytosol]
   Genes: ELOVL6

65. (No2)
   6.6138e-11 prot_Q9BW72 [extracellular] + pmet_HMR_2480 [cytosol] => eicosa-(2E,8Z,11Z,14Z,17Z)-pentaenoyl-CoA [cytosol] + H2O [cytosol]
   Genes: HIGD2A

66. (No3)
   6.6138e-11 prot_B0YJ81 [extracellular] + pmet_HMR_2480 [cytosol] => eicosa-(2E,8Z,11Z,14Z,17Z)-pentaenoyl-CoA [cytosol] + H2O [cytosol]
   Genes: HACD1

67. (No4)
   6.6138e-11 prot_Q6Y1H2 [extracellular] + pmet_HMR_2480 [cytosol] => eicosa-(2E,8Z,11Z,14Z,17Z)-pentaenoyl-CoA [cytosol] + H2O [cytosol]
   Genes: HACD2

68. (No2)
   0.00010288 prot_Q9BW60 [extracellular] + pmet_HMR_2475 [cytosol] => 3-keto-eicosa-8,11,14,17-all-cis-tetraenoyl-CoA [cytosol] + CO2 [cytosol] + CoA [cytosol]
   Genes: ELOVL1

69. (No3)
   0.00010288 prot_Q9GZR5 [extracellular] + pmet_HMR_2475 [cytosol] => 3-keto-eicosa-8,11,14,17-all-cis-tetraenoyl-CoA [cytosol] + CO2 [cytosol] + CoA [cytosol]
   Genes: ELOVL4

70. (No4)
   0.00010288 prot_Q9H5J4 [extracellular] + pmet_HMR_2475 [cytosol] => 3-keto-eicosa-8,11,14,17-all-cis-tetraenoyl-CoA [cytosol] + CO2 [cytosol] + CoA [cytosol]
   Genes: ELOVL6

71. (No2)
   0.00079365 prot_O60427 [extracellular] + pmet_HMR_2472 [cytosol] => (6Z,9Z,12Z,15Z)-octadecatetraenoyl-CoA [cytosol] + 2 H2O [cytosol] + NADP+ [cytosol]
   Genes: FADS1

72. (No3)
   0.00079365 prot_Q9Y5Q0 [extracellular] + pmet_HMR_2472 [cytosol] => (6Z,9Z,12Z,15Z)-octadecatetraenoyl-CoA [cytosol] + 2 H2O [cytosol] + NADP+ [cytosol]
   Genes: FADS3

73. (arm)
   (6Z,9Z,12Z,15Z,18Z,21Z)-tetracosahexaenoyl-CoA + O2 => pmet_HMR_2510  (peroxisome)
   Genes: ACOX3 or ACOX1

74. (No1)
   12.8601 prot_O15254 [extracellular] + pmet_HMR_2510 [peroxisome] => delta2-THA-CoA [peroxisome] + H2O2 [peroxisome]
   Genes: ACOX3

75. (No1)
   delta2-THA-CoA [peroxisome] + H2O [peroxisome] + 1.5288e-07 prot_P40939 [extracellular] + 1.5288e-07 prot_Q08426 [extracellular] + 1.5288e-07 prot_O75521 [extracellular] + 1.5288e-07 prot_P42126 [extracellular] => 3-hydroxy-THA-CoA [peroxisome]
   Genes: HADHA and EHHADH and ECI1 and ECI2

76. (No1)
   3-hydroxy-THA-CoA [peroxisome] + NAD+ [peroxisome] + 1.5288e-07 prot_Q08426 [extracellular] + 1.5288e-07 prot_P09110 [extracellular] + 1.5288e-07 prot_P51659 [extracellular] => 3-keto-THA-CoA [peroxisome] + H+ [peroxisome] + NADH [peroxisome]
   Genes: ACAA1 and EHHADH and HSD17B4

77. (No2)
   pmet_HMR_2510 [peroxisome] + 12.8601 prot_Q15067 [extracellular] => delta2-THA-CoA [peroxisome] + H2O2 [peroxisome]
   Genes: ACOX1

78. (arm)
   H+ + linolenoyl-CoA + malonyl-CoA => pmet_HMR_2530  (cytosol)
   Genes: ELOVL5 or ELOVL1 or ELOVL4 or ELOVL6

79. (No1)
   0.00010288 prot_Q9NYP7 [extracellular] + pmet_HMR_2530 [cytosol] => 3-oxoeicosa-cis,cis,cis-11,14,17-trienoyl-CoA [cytosol] + CO2 [cytosol] + CoA [cytosol]
   Genes: ELOVL5

80. (No1)
   3-oxoeicosa-cis,cis,cis-11,14,17-trienoyl-CoA [cytosol] + H+ [cytosol] + NADPH [cytosol] + 4.7893e-05 prot_Q53GQ0 [extracellular] => (3S)-hydroxy-eicosa-cis,cis,cis-11,14,17-trienoyl-CoA [cytosol] + NADP+ [cytosol]
   Genes: HSD17B12

81. (arm)
   (3S)-hydroxy-eicosa-cis,cis,cis-11,14,17-trienoyl-CoA => pmet_HMR_2535  (cytosol)
   Genes: HACD3 or HIGD2A or HACD1 or HACD2

82. (No1)
   6.6138e-11 prot_Q9P035 [extracellular] + pmet_HMR_2535 [cytosol] => H2O [cytosol] + trans,cis,cis,cis-2,11,14,17-eicosatetraenoyl-CoA [cytosol]
   Genes: HACD3

83. (No1)
   H+ [cytosol] + NADPH [cytosol] + trans,cis,cis,cis-2,11,14,17-eicosatetraenoyl-CoA [cytosol] + 0.0016244 prot_Q9NZ01 [extracellular] => (11Z,14Z,17Z)-eicosatrienoyl-CoA [cytosol] + NADP+ [cytosol]
   Genes: TECR

84. (arm)
   (11Z,14Z,17Z)-eicosatrienoyl-CoA + H+ + malonyl-CoA => pmet_HMR_2540  (cytosol)
   Genes: ELOVL5 or ELOVL1 or ELOVL4 or ELOVL6

85. (No1)
   0.00010288 prot_Q9NYP7 [extracellular] + pmet_HMR_2540 [cytosol] => 3-oxo-docosa-13,16,19-all-cis-trienoyl-CoA [cytosol] + CO2 [cytosol] + CoA [cytosol]
   Genes: ELOVL5

86. (No1)
   3-oxo-docosa-13,16,19-all-cis-trienoyl-CoA [cytosol] + H+ [cytosol] + NADPH [cytosol] + 4.7893e-05 prot_Q53GQ0 [extracellular] => 3(S)-hydroxy-docosa-13,16,19-all-cis-trienoyl-CoA [cytosol] + NADP+ [cytosol]
   Genes: HSD17B12

87. (arm)
   3(S)-hydroxy-docosa-13,16,19-all-cis-trienoyl-CoA => pmet_HMR_2542  (cytosol)
   Genes: HACD3 or HIGD2A or HACD1 or HACD2

88. (No1)
   6.6138e-11 prot_Q9P035 [extracellular] + pmet_HMR_2542 [cytosol] => H2O [cytosol] + trans,cis,cis,cis-2,13,16,19-docosatetraenoyl-CoA [cytosol]
   Genes: HACD3

89. (No1)
   H+ [cytosol] + NADPH [cytosol] + trans,cis,cis,cis-2,13,16,19-docosatetraenoyl-CoA [cytosol] + 0.0016244 prot_Q9NZ01 [extracellular] => 13,16,19-docosatrienoyl-CoA [cytosol] + NADP+ [cytosol]
   Genes: TECR

90. (No2)
   6.6138e-11 prot_Q9BW72 [extracellular] + pmet_HMR_2542 [cytosol] => H2O [cytosol] + trans,cis,cis,cis-2,13,16,19-docosatetraenoyl-CoA [cytosol]
   Genes: HIGD2A

91. (No3)
   6.6138e-11 prot_B0YJ81 [extracellular] + pmet_HMR_2542 [cytosol] => H2O [cytosol] + trans,cis,cis,cis-2,13,16,19-docosatetraenoyl-CoA [cytosol]
   Genes: HACD1

92. (No4)
   6.6138e-11 prot_Q6Y1H2 [extracellular] + pmet_HMR_2542 [cytosol] => H2O [cytosol] + trans,cis,cis,cis-2,13,16,19-docosatetraenoyl-CoA [cytosol]
   Genes: HACD2

93. (No2)
   0.00010288 prot_Q9BW60 [extracellular] + pmet_HMR_2540 [cytosol] => 3-oxo-docosa-13,16,19-all-cis-trienoyl-CoA [cytosol] + CO2 [cytosol] + CoA [cytosol]
   Genes: ELOVL1

94. (No3)
   0.00010288 prot_Q9GZR5 [extracellular] + pmet_HMR_2540 [cytosol] => 3-oxo-docosa-13,16,19-all-cis-trienoyl-CoA [cytosol] + CO2 [cytosol] + CoA [cytosol]
   Genes: ELOVL4

95. (No4)
   0.00010288 prot_Q9H5J4 [extracellular] + pmet_HMR_2540 [cytosol] => 3-oxo-docosa-13,16,19-all-cis-trienoyl-CoA [cytosol] + CO2 [cytosol] + CoA [cytosol]
   Genes: ELOVL6

96. (No2)
   6.6138e-11 prot_Q9BW72 [extracellular] + pmet_HMR_2535 [cytosol] => H2O [cytosol] + trans,cis,cis,cis-2,11,14,17-eicosatetraenoyl-CoA [cytosol]
   Genes: HIGD2A

97. (No3)
   6.6138e-11 prot_B0YJ81 [extracellular] + pmet_HMR_2535 [cytosol] => H2O [cytosol] + trans,cis,cis,cis-2,11,14,17-eicosatetraenoyl-CoA [cytosol]
   Genes: HACD1

98. (No4)
   6.6138e-11 prot_Q6Y1H2 [extracellular] + pmet_HMR_2535 [cytosol] => H2O [cytosol] + trans,cis,cis,cis-2,11,14,17-eicosatetraenoyl-CoA [cytosol]
   Genes: HACD2

99. (No2)
   0.00010288 prot_Q9BW60 [extracellular] + pmet_HMR_2530 [cytosol] => 3-oxoeicosa-cis,cis,cis-11,14,17-trienoyl-CoA [cytosol] + CO2 [cytosol] + CoA [cytosol]
   Genes: ELOVL1

100. (No3)
   0.00010288 prot_Q9GZR5 [extracellular] + pmet_HMR_2530 [cytosol] => 3-oxoeicosa-cis,cis,cis-11,14,17-trienoyl-CoA [cytosol] + CO2 [cytosol] + CoA [cytosol]
   Genes: ELOVL4

101. (No4)
   0.00010288 prot_Q9H5J4 [extracellular] + pmet_HMR_2530 [cytosol] => 3-oxoeicosa-cis,cis,cis-11,14,17-trienoyl-CoA [cytosol] + CO2 [cytosol] + CoA [cytosol]
   Genes: ELOVL6

102. (No1)
   EPA [cytosol] + O2 [cytosol] + 0.034722 prot_P09917 [extracellular] => 5(S)-HpEPE [cytosol]
   Genes: ALOX5

103. (reversible)
   5(S)-HpEPE + 2 H+ => 5(S)-HEPE + H2O  (cytosol)

104. HMR_2545
   5(S)-HEPE + H2O => 5(S)-HpEPE + 2 H+  (cytosol)

105. (arm)
   5(S)-HEPE + NADP+ => pmet_HMR_2546  (cytosol)
   Genes: DHRS4 or CBR1 or CBR3

106. (No1)
   pmet_HMR_2546 [cytosol] + 1.1431e-06 prot_Q9BTZ2 [extracellular] => 5-oxo-EPE [cytosol] + H+ [cytosol] + NADPH [cytosol]
   Genes: DHRS4

107. (reversible) (arm)
   5-oxo-EPE + H+ + NADPH => pmet_HMR_2546_REV  (cytosol)
   Genes: DHRS4 or CBR1 or CBR3

108. (reversible) (No1)
   1.5518e-06 prot_Q9BTZ2 [extracellular] + pmet_HMR_2546_REV [cytosol] => 5(S)-HEPE [cytosol] + NADP+ [cytosol]
   Genes: DHRS4

109. (reversible) (No2)
   1.5518e-06 prot_P16152 [extracellular] + pmet_HMR_2546_REV [cytosol] => 5(S)-HEPE [cytosol] + NADP+ [cytosol]
   Genes: CBR1

110. (reversible) (No3)
   1.5518e-06 prot_O75828 [extracellular] + pmet_HMR_2546_REV [cytosol] => 5(S)-HEPE [cytosol] + NADP+ [cytosol]
   Genes: CBR3

111. (No2)
   pmet_HMR_2546 [cytosol] + 1.1431e-06 prot_P16152 [extracellular] => 5-oxo-EPE [cytosol] + H+ [cytosol] + NADPH [cytosol]
   Genes: CBR1

112. (No3)
   pmet_HMR_2546 [cytosol] + 1.1431e-06 prot_O75828 [extracellular] => 5-oxo-EPE [cytosol] + H+ [cytosol] + NADPH [cytosol]
   Genes: CBR3

113. (No1)
   EPA [cytosol] + O2 [cytosol] + 5.2659e-08 prot_P35354 [extracellular] => 15(R)-HpEPE [cytosol]
   Genes: PTGS2

114. (reversible)
   15(R)-HpEPE + 2 H+ => 15(R)-HEPE + H2O  (cytosol)

115. HMR 2560
   15(R)-HEPE + H2O => 15(R)-HpEPE + 2 H+  (cytosol)

116. (No1)
   15(R)-HEPE [cytosol] + O2 [cytosol] + 0.034722 prot_P09917 [extracellular] => 5(S),6(S)-epoxy-15(R)-HEPE [cytosol] + H2O [cytosol]
   Genes: ALOX5

117. (No1)
   5(S),6(S)-epoxy-15(R)-HEPE [cytosol] + H2O [cytosol] + 0.00020745 prot_P07099 [extracellular] => 15-epi-lipoxin B5 [cytosol]
   Genes: EPHX1

118. (No1)
   5(S),6(S)-epoxy-15(R)-HEPE [cytosol] + H2O [cytosol] + 0.00020745 prot_P07099 [extracellular] => 15-epi-lipoxin A5 [cytosol]
   Genes: EPHX1

119. (No1)
   EPA [nucleus] + O2 [nucleus] + 5.2659e-08 prot_P35354 [extracellular] => 15(R)-HpEPE [nucleus]
   Genes: PTGS2

120. (No1)
   EPA [endoplasmic reticulum] + O2 [endoplasmic reticulum] + 5.2659e-08 prot_P35354 [extracellular] => 15(R)-HpEPE [endoplasmic reticulum]
   Genes: PTGS2

121. (reversible)
   15(R)-HpEPE + 2 H+ => 15(R)-HEPE + H2O  (endoplasmic reticulum)

122. HMR 2571
   15(R)-HEPE + H2O => 15(R)-HpEPE + 2 H+  (endoplasmic reticulum)

123. (No1)
   15(R)-HEPE [endoplasmic reticulum] + O2 [endoplasmic reticulum] + 0.034722 prot_P09917 [extracellular] => 5(S),6(S)-epoxy-15(R)-HEPE [endoplasmic reticulum] + H2O [endoplasmic reticulum]
   Genes: ALOX5

124. (No1)
   5(S),6(S)-epoxy-15(R)-HEPE [endoplasmic reticulum] + H2O [endoplasmic reticulum] + 0.00020745 prot_P07099 [extracellular] => 15-epi-lipoxin A5 [endoplasmic reticulum]
   Genes: EPHX1

125. (No1)
   5(S),6(S)-epoxy-15(R)-HEPE [endoplasmic reticulum] + H2O [endoplasmic reticulum] + 0.00020745 prot_P07099 [extracellular] => 15-epi-lipoxin B5 [endoplasmic reticulum]
   Genes: EPHX1

126. (No1)
   EPA [peroxisome] + O2 [peroxisome] + 5.2659e-08 prot_P35354 [extracellular] => 15(R)-HpEPE [peroxisome]
   Genes: PTGS2

127. (reversible)
   15(R)-HpEPE + 2 H+ => 15(R)-HEPE + H2O  (peroxisome)

128. HMR_2577
   15(R)-HEPE + H2O => 15(R)-HpEPE + 2 H+  (peroxisome)

129. (No1)
   15(R)-HEPE [peroxisome] + O2 [peroxisome] + 0.034722 prot_P09917 [extracellular] => 5(S),6(S)-epoxy-15(R)-HEPE [peroxisome] + H2O [peroxisome]
   Genes: ALOX5

130. (No1)
   5(S),6(S)-epoxy-15(R)-HEPE [peroxisome] + H2O [peroxisome] + 0.00020745 prot_P07099 [extracellular] => 15-epi-lipoxin A5 [peroxisome]
   Genes: EPHX1

131. (No1)
   5(S),6(S)-epoxy-15(R)-HEPE [peroxisome] + H2O [peroxisome] + 0.00020745 prot_P07099 [extracellular] => 15-epi-lipoxin B5 [peroxisome]
   Genes: EPHX1

132. (arm)
   EPA + H+ + NADPH + 2 O2 => pmet_HMR_2581  (cytosol)
   Genes: PTGS2 or TBCB

133. (No1)
   5.2659e-08 prot_P35354 [extracellular] + pmet_HMR_2581 [cytosol] => H2O [cytosol] + NADP+ [cytosol] + PGH3 [cytosol]
   Genes: PTGS2

134. (arm)
   PGH3 => pmet_HMR_2583  (cytosol)
   Genes: PTGES3 or PTGES2 or PTGES

135. (No1)
   pmet_HMR_2583 [cytosol] + 3.7037e-06 prot_Q15185 [extracellular] => prostaglandin E3 [cytosol]
   Genes: PTGES3

136. (reversible) (arm)
   prostaglandin E3 => pmet_HMR_2583_REV  (cytosol)
   Genes: PTGES3 or PTGES2 or PTGES

137. (reversible) (No1)
   3.7037e-06 prot_Q15185 [extracellular] + pmet_HMR_2583_REV [cytosol] => PGH3 [cytosol]
   Genes: PTGES3

138. (reversible) (No2)
   3.7037e-06 prot_Q9H7Z7 [extracellular] + pmet_HMR_2583_REV [cytosol] => PGH3 [cytosol]
   Genes: PTGES2

139. (reversible) (No3)
   3.7037e-06 prot_O14684 [extracellular] + pmet_HMR_2583_REV [cytosol] => PGH3 [cytosol]
   Genes: PTGES

140. (No2)
   pmet_HMR_2583 [cytosol] + 3.7037e-06 prot_Q9H7Z7 [extracellular] => prostaglandin E3 [cytosol]
   Genes: PTGES2

141. (No3)
   pmet_HMR_2583 [cytosol] + 3.7037e-06 prot_O14684 [extracellular] => prostaglandin E3 [cytosol]
   Genes: PTGES

142. (No2)
   pmet_HMR_2581 [cytosol] + 5.2659e-08 prot_Q99426 [extracellular] => H2O [cytosol] + NADP+ [cytosol] + PGH3 [cytosol]
   Genes: TBCB

143. (arm)
   EPA + H+ + NADPH + 2 O2 => pmet_HMR_2582  (nucleus)
   Genes: PTGS2 or TBCB

144. (No1)
   5.2659e-08 prot_P35354 [extracellular] + pmet_HMR_2582 [nucleus] => H2O [nucleus] + NADP+ [nucleus] + PGH3 [nucleus]
   Genes: PTGS2

145. (arm)
   PGH3 => pmet_HMR_2584  (nucleus)
   Genes: PTGES3 or PTGES2 or PTGES

146. (No1)
   3.7037e-06 prot_Q15185 [extracellular] + pmet_HMR_2584 [nucleus] => prostaglandin E3 [nucleus]
   Genes: PTGES3

147. (reversible) (arm)
   prostaglandin E3 => pmet_HMR_2584_REV  (nucleus)
   Genes: PTGES3 or PTGES2 or PTGES

148. (reversible) (No1)
   3.7037e-06 prot_Q15185 [extracellular] + pmet_HMR_2584_REV [nucleus] => PGH3 [nucleus]
   Genes: PTGES3

149. (reversible) (No2)
   3.7037e-06 prot_Q9H7Z7 [extracellular] + pmet_HMR_2584_REV [nucleus] => PGH3 [nucleus]
   Genes: PTGES2

150. (reversible) (No3)
   3.7037e-06 prot_O14684 [extracellular] + pmet_HMR_2584_REV [nucleus] => PGH3 [nucleus]
   Genes: PTGES

151. (No2)
   3.7037e-06 prot_Q9H7Z7 [extracellular] + pmet_HMR_2584 [nucleus] => prostaglandin E3 [nucleus]
   Genes: PTGES2

152. (No3)
   3.7037e-06 prot_O14684 [extracellular] + pmet_HMR_2584 [nucleus] => prostaglandin E3 [nucleus]
   Genes: PTGES

153. (No2)
   5.2659e-08 prot_Q99426 [extracellular] + pmet_HMR_2582 [nucleus] => H2O [nucleus] + NADP+ [nucleus] + PGH3 [nucleus]
   Genes: TBCB

154. (arm)
   5(S)-HEPE + NADP+ => pmet_HMR_2548  (peroxisome)
   Genes: DHRS4 or CBR1 or CBR3

155. (No1)
   1.1431e-06 prot_Q9BTZ2 [extracellular] + pmet_HMR_2548 [peroxisome] => 5-oxo-EPE [peroxisome] + H+ [peroxisome] + NADPH [peroxisome]
   Genes: DHRS4

156. (reversible) (arm)
   5-oxo-EPE + H+ + NADPH => pmet_HMR_2548_REV  (peroxisome)
   Genes: DHRS4 or CBR1 or CBR3

157. (reversible) (No1)
   1.5518e-06 prot_Q9BTZ2 [extracellular] + pmet_HMR_2548_REV [peroxisome] => 5(S)-HEPE [peroxisome] + NADP+ [peroxisome]
   Genes: DHRS4

158. (reversible) (No2)
   1.5518e-06 prot_P16152 [extracellular] + pmet_HMR_2548_REV [peroxisome] => 5(S)-HEPE [peroxisome] + NADP+ [peroxisome]
   Genes: CBR1

159. (reversible) (No3)
   1.5518e-06 prot_O75828 [extracellular] + pmet_HMR_2548_REV [peroxisome] => 5(S)-HEPE [peroxisome] + NADP+ [peroxisome]
   Genes: CBR3

160. (No2)
   1.1431e-06 prot_P16152 [extracellular] + pmet_HMR_2548 [peroxisome] => 5-oxo-EPE [peroxisome] + H+ [peroxisome] + NADPH [peroxisome]
   Genes: CBR1

161. (No3)
   1.1431e-06 prot_O75828 [extracellular] + pmet_HMR_2548 [peroxisome] => 5-oxo-EPE [peroxisome] + H+ [peroxisome] + NADPH [peroxisome]
   Genes: CBR3

162. (No1)
   H2O [cytosol] + leukotriene A5 [cytosol] + 0.00013355 prot_P09960 [extracellular] => leukotriene B5 [cytosol]
   Genes: LTA4H

163. (reversible) (No1)
   leukotriene B5 [cytosol] + 0.00013355 prot_P09960 [extracellular] => H2O [cytosol] + leukotriene A5 [cytosol]
   Genes: LTA4H

164. (arm)
   H2O + leukotriene C5 => pmet_HMR_2556  (cytosol)
   Genes: GGT5 or GGT1 or GGT7

165. (No1)
   2.4155e-07 prot_P36269 [extracellular] + pmet_HMR_2556 [cytosol] => glutamate [cytosol] + leukotriene D5 [cytosol]
   Genes: GGT5

166. (reversible) (arm)
   glutamate + leukotriene D5 => pmet_HMR_2556_REV  (cytosol)
   Genes: GGT5 or GGT1 or GGT7

167. (reversible) (No1)
   2.4155e-07 prot_P36269 [extracellular] + pmet_HMR_2556_REV [cytosol] => H2O [cytosol] + leukotriene C5 [cytosol]
   Genes: GGT5

168. (reversible) (No2)
   2.4155e-07 prot_P19440 [extracellular] + pmet_HMR_2556_REV [cytosol] => H2O [cytosol] + leukotriene C5 [cytosol]
   Genes: GGT1

169. (reversible) (No3)
   2.4155e-07 prot_Q9UJ14 [extracellular] + pmet_HMR_2556_REV [cytosol] => H2O [cytosol] + leukotriene C5 [cytosol]
   Genes: GGT7

170. (No2)
   2.4155e-07 prot_P19440 [extracellular] + pmet_HMR_2556 [cytosol] => glutamate [cytosol] + leukotriene D5 [cytosol]
   Genes: GGT1

171. (No3)
   2.4155e-07 prot_Q9UJ14 [extracellular] + pmet_HMR_2556 [cytosol] => glutamate [cytosol] + leukotriene D5 [cytosol]
   Genes: GGT7